One subsystem of Path2Models BMID000000140777, a genome-scale metabolic model of Mycobacterium bovis (strain ATCC BAA-935 / AF2122/97): 21 reactions and 57 genes.
The model assigns no subsystems; reactions are grouped by the KEGG pathway of their KEGG reaction, so a group may be only a fragment of its pathway. Arrows are two-way because the pipeline did not curate directions.

- CoA + acetoacetyl-CoA(4-) <-> 2 acetyl-CoA(4-) in the intracellular. Acetyl-CoA:acetyl-CoA C-acetyltransferase (EC 2.3.1.16, 2.3.1.9), encoded by Mb0249 or Mb0882 or Mb0938c or Mb1103c or Mb1167 or Mb1358 or Mb1898 or Mb3553 or Mb3576 or Mb3586c.
- CoA + 3-oxopropanoate + NAD(+) <-> NADH(2-) + CO(2) + acetyl-CoA(4-) in the intracellular. 3-Oxopropanoate:NAD+ oxidoreductase (decarboxylating, CoA-acetylating) (EC 1.2.1.-, 1.2.1.18, 1.2.1.27), encoded by Mb0775c.
- CO(2) + acetyl-CoA(4-) + NADPH <-> CoA + 3-oxopropanoate + NADP(+) in the intracellular. 3-Oxopropanoate:NADP+ oxidoreductase (decarboxylating, CoA-acetylating) (EC 1.2.1.-, 1.2.1.18), encoded by Mb0775c.
- 3-oxopropanoate + L-glutamate <-> beta-alanine zwitterion + 2-oxoglutarate in the intracellular. beta-alanine:2-oxoglutarate aminotransferase (EC 2.6.1.19, 2.6.1.55), encoded by Mb2620.
- 3-oxopropanoate + L-alanine zwitterion <-> beta-alanine zwitterion + pyruvate in the intracellular. L-Alanine:3-oxopropanoate aminotransferase (EC 2.6.1.18), encoded by Mb2620.
- H(+) + malonyl-CoA(5-) + NADPH <-> CoA + 3-oxopropanoate + NADP(+) in the intracellular. 3-oxopropanoate:NADP+ oxidoreductase (CoA-malonylating) (EC 1.2.1.-, 1.2.1.18, 1.2.1.75), encoded by Mb0775c.
- H(+) + malonyl-CoA(5-) + ADP + phosphate <-> acetyl-CoA(4-) + ATP + bicarbonate in the intracellular. Acetyl-CoA:carbon-dioxide ligase (ADP-forming) (EC 6.4.1.2), encoded by Mb0928c or Mb2529c or Mb3313.
- H(+) + (S)-methylmalonyl-CoA(5-) + ADP + phosphate <-> ATP + bicarbonate + propionyl-CoA(4-) in the intracellular. Propanoyl-CoA:carbon-dioxide ligase (ADP-forming) (EC 6.4.1.3), encoded by Mb3308.
- CoA + NAD(+) + (S)-methylmalonate semialdehyde <-> NADH(2-) + CO(2) + propionyl-CoA(4-) in the intracellular. (S)-Methylmalonate semialdehyde:NAD+ oxidoreductase (CoA-propanoylating) (EC 1.2.1.27), encoded by Mb0775c.
- H(+) + NADH(2-) + (R)-methylmalonyl-CoA(5-) <-> CoA + NAD(+) + (S)-methylmalonate semialdehyde in the intracellular. 3-Oxopropanoate:NAD+ oxidoreductase (decarboxylating, CoA-acetylating) (EC 1.2.1.18), encoded by Mb0775c.
- CoA + propanoyl phosphate <-> propionyl-CoA(4-) + phosphate in the intracellular. propanoyl-CoA:phosphate propanoyltransferase (EC 2.3.1.8, 2.3.1.n10), encoded by Mb0416.
- H(+) + AMP + propionyl-CoA(4-) <-> CoA + propanoyl-AMP(1-) in the intracellular. Propionyladenylate:CoA propionyltransferase (EC 6.2.1.1, 6.2.1.17), encoded by Mb3691.
- H(+) + ATP + propionate <-> diphosphate(3-) + propanoyl-AMP(1-) in the intracellular. ATP:propanoate adenylyltransferase (EC 2.8.3.1, 6.2.1.1, 6.2.1.17), encoded by Mb3691.
- Electron-transferring flavoprotein + propionyl-CoA(4-) <-> a reduced electron-transfer flavoprotein + acryloyl-CoA(4-) in the intracellular. Propanoyl-CoA:(acceptor) 2,3-oxidoreductase (EC 1.3.8.7, 1.3.99.3), encoded by Mb0136c or Mb0159c or Mb0236 or Mb1000c or Mb2743c or Mb3164.
- H2O + acryloyl-CoA(4-) <-> 3-hydroxypropanoyl-CoA(4-) in the intracellular. 3-Hydroxypropionyl-CoA hydro-lyase (EC 4.2.1.116, 4.2.1.17), encoded by Mb0464c or Mb0649c or Mb0692 or Mb0694 or Mb0883 or Mb0929 or Mb0996c or Mb1099c or Mb1100c or Mb1173c or Mb1174c or Mb1507 or Mb1970c or Mb2511 or Mb2698 or Mb2855 or Mb3065c or Mb3408 or Mb3545 or Mb3580 or Mb3803.
- H(+) + CoA + 3-hydroxypropanoate <-> 3-hydroxypropanoyl-CoA(4-) + H2O in the intracellular. R03158 (EC 3.1.2.4), encoded by Mb0036 or Mb0875 or Mb1576 or Mb1779c or Mb3116 or Mb3542c.
- (2R,3S)-2-methylcitrate <-> (Z)-but-2-ene-1,2,3-tricarboxylate + H2O in the intracellular. 2-Hydroxybutane-1,2,3-tricarboxylate hydro-lyase (EC 4.2.1.79), encoded by Mb1161.
- ATP + propionate <-> propanoyl phosphate + ADP in the intracellular. ATP:propanoate phosphotransferase (EC 2.7.2.1, 2.7.2.15), encoded by Mb0417.
- ADP + phosphate + succinyl-CoA(5-) <-> CoA + succinate(2-) + ATP in the intracellular. Succinate:CoA ligase (ADP-forming) (EC 6.2.1.4, 6.2.1.5), encoded by Mb0976 or Mb0977.
- H(+) + CoA + succinate(2-) + GTP <-> GDP(2-) + phosphate + succinyl-CoA(5-) in the intracellular. Succinate:CoA ligase (GDP-forming) (EC 6.2.1.4), encoded by Mb0976 or Mb0977.
- succinyl-CoA(5-) <-> (R)-methylmalonyl-CoA(5-) in the intracellular. (R)-Methylmalonyl-CoA CoA-carbonylmutase (EC 5.4.99.2), encoded by Mb1529 or Mb1530.

Genes: Mb0976, Mb0977, Mb0249, Mb0882, Mb0938c, Mb1103c, Mb1167, Mb1358, Mb1898, Mb3553, Mb3576, Mb3586c, Mb1529, Mb1530, Mb3308, Mb0775c, Mb0464c, Mb0649c, Mb0692, Mb0694, Mb0883, Mb0929, Mb0996c, Mb1099c, Mb1100c, Mb1173c, Mb1174c, Mb1507, Mb1970c, Mb2511, Mb2698, Mb2855, Mb3065c, Mb3408, Mb3545, Mb3580, Mb3803, Mb2620, Mb0928c, Mb2529c, Mb3313, Mb0416, Mb1161, Mb3691, Mb0417, Mb0136c, Mb0159c, Mb0236, Mb1000c, Mb2743c, Mb3164, Mb0036, Mb0875, Mb1576, Mb1779c, Mb3116, Mb3542c

Subsystem: Propanoate metabolism